One subsystem of AGORA 1.03 Pseudomonas alcaliphila 34, a genome-scale metabolic model of Pseudomonas alcaliphila 34: 4 reactions and 5 genes.

reaction | equation | compartment | EC | gene rule | PMID
GTP Cyclohydrolase I | GTP + H2O => 7,8-dihydroneopterin 3-triphosphate(4-) + Formate + H+ | cytosol | 3.5.4.16 | 1248438.3.peg.1559 or 1248438.3.peg.275 or 1248438.3.peg.4799 | -
Tetrahydrobiopterin-4A-Carbinolamine Dehydratase | 4a-hydroxytetrahydrobiopterin => 6,7-dihydrobiopterin + H2O | cytosol | - | g.25866.CDS.378 | -
6, 7-Dihydropteridine Reductase | 6,7-dihydrobiopterin + H+ + NADH => NAD+ + 5,6,7,8-tetrahydrobiopterin | cytosol | 1.5.1.34 | g.25866.CDS.2435 | -
NADPH:6, 7-Dihydropteridine Oxidoreductase Ec:1.5.1.34 | 6,7-dihydrobiopterin + H+ + NADPH => NADP+ + 5,6,7,8-tetrahydrobiopterin | cytosol | - | g.25866.CDS.2435 | -

Genes: g.25866.CDS.2435, 1248438.3.peg.1559, 1248438.3.peg.275, 1248438.3.peg.4799, g.25866.CDS.378

Subsystem: Tetrahydrobiopterin metabolism